Glycolysis / Gluconeogenesis in Olsenella sp. An290
Subsystem of 1965625.0 (lanl/friendlyNets), a genome-scale metabolic model of Olsenella sp. An290. It holds 12 reactions and 14 genes.
The model file names no subsystems; reactions are grouped by the subsystem or pathway that their identifiers have in BiGG, VMH, KEGG or MetaCyc, so a group may be only a fragment of its pathway.

- Oxaloacetate + ATP → CO2 + Phosphoenolpyruvate + ADP in the cytosol. ATP:oxaloacetate carboxy-lyase (transphosphorylating;phosphoenolpyruvate-forming) (EC 4.1.1.49), encoded by WP_204205503.1.
- 2-Phospho-D-glycerate ⇌ H2O + Phosphoenolpyruvate in the cytosol. 2-phospho-D-glycerate hydro-lyase (phosphoenolpyruvate-forming) (EC 4.2.1.11), encoded by WP_087322499.1.
- Glyceraldehyde3-phosphate + NAD + Phosphate ⇌ 1,3-Bisphospho-D-glycerate + NADH + H+ in the cytosol. D-Glyceraldehyde-3-phosphate:NAD+ oxidoreductase(phosphorylating) (EC 1.2.1.12, 1.2.1.59), encoded by WP_075279897.1.
- ATP + 3-Phosphoglycerate ⇌ ADP + 1,3-Bisphospho-D-glycerate in the cytosol. ATP:3-phospho-D-glycerate 1-phosphotransferase (EC 2.7.2.3), encoded by WP_087320303.1.
- beta-D-Glucose 6-phosphate ⇌ D-fructose-6-phosphate in the cytosol. beta-D-Glucose 6-phosphate ketol-isomerase (EC 5.3.1.9), encoded by WP_087323100.1.
- NAD + L-Lactate ⇌ NADH + Pyruvate + H+ in the cytosol. (S)-Lactate:NAD+ oxidoreductase (EC 1.1.1.27), encoded by WP_087321472.1 or WP_087319954.1.
- ATP + Pyruvate → ADP + Phosphoenolpyruvate + H+ in the cytosol. ATP:pyruvate 2-O-phosphotransferase (EC 2.7.1.40), encoded by WP_204205544.1.
- Pyruvate + TPP + H+ → 2-Hydroxyethyl-ThPP + CO2 in the cytosol. pyruvate:thiamin diphosphate acetaldehydetransferase (decarboxylating) (EC 1.2.4.1, 2.2.1.6, 4.1.1.1), encoded by WP_087320672.1 and WP_087320675.1.
- Glyceraldehyde3-phosphate ⇌ Glycerone-phosphate in the cytosol. D-glyceraldehyde-3-phosphate aldose-ketose-isomerase (EC 5.3.1.1), encoded by WP_087320300.1.
- 2-Phospho-D-glycerate ⇌ 3-Phosphoglycerate in the cytosol. 2-Phospho-D-glycerate 2,3-phosphomutase (EC 5.4.2.1, 5.4.2.11, 5.4.2.12), encoded by WP_204205535.1.
- Ethanol + NAD ⇌ NADH + H+ + Acetaldehyde in the cytosol. Ethanol:NAD+ oxidoreductase (EC 1.1.1.1, 1.1.1.71), encoded by WP_087321297.1.
- D-Glucose ⇌ beta-D-Glucose in the cytosol. D-glucose 1-epimerase (EC 5.1.3.3), encoded by WP_087321279.1.

Genes: WP_204205503.1, WP_204205544.1, WP_075279897.1, WP_087323100.1, WP_087321472.1, WP_087319954.1, WP_087320300.1, WP_087320303.1, WP_204205535.1, WP_087321297.1, WP_087320672.1, WP_087320675.1, WP_087322499.1, WP_087321279.1